# Caprolactam degradation - Burkholderia cepacia ATCC 25416
KEGG pathway bcep00930
Organism: Burkholderia cepacia ATCC 25416 (Prokaryotes > Bacteria > Betaproteobacteria > Burkholderia)
The steps and any description are KEGG's general ones. This genome's genes are matched to them by orthology.
Class: Metabolism > Xenobiotics biodegradation and metabolism

Reactions:
  epsilon-Caprolactone => 6-Hydroxyhexanoic acid. epsilon-Caprolactone + H2O <=> 6-Hydroxyhexanoic acid (R03751, EC 3.1.1.17). Catalysed by gluconolactonase: APZ15_23485.
  5-Carboxy-2-pentenoyl-CoA => (3S)-3-Hydroxyadipyl-CoA. 5-Carboxy-2-pentenoyl-CoA + H2O <=> (3S)-3-Hydroxyadipyl-CoA (R06942, EC 4.2.1.17). Catalysed by enoyl-CoA hydratase: APZ15_06275.
  Cyclohexyl isocyanide => N-Cyclohexylformamide. N-Cyclohexylformamide <=> Cyclohexyl isocyanide + H2O (R05771, EC 4.2.1.103). Catalysed by cyclohexyl-isocyanide hydratase: APZ15_01180, APZ15_37075.
  Cyclohexane => Cyclohexanol. Cyclohexane + Oxygen + NADH + H+ <=> Cyclohexanol + NAD+ + H2O (R06945, EC 1.14.15.3). Catalysed by alkane 1-monooxygenase: APZ15_08575.
